alpha_day_rs (Subasree514/Flux_Simulations): NAD(P)/NADPH interconversion
Organism: an organism or community that the file does not name
4 reactions.

- NADH [mitochondrion] + 5 H+ [mitochondrion] + UBIQUINONE [mitochondrion innermembrane interacting with inter membrane space] → NAD [mitochondrion] + 4 H+ [cytoplasm] + UBIQUINOL [mitochondrion innermembrane interacting with inter membrane space]. NADH-DEHYDROG-A-RXN:NADH dehydrogenase (ubiquinone) (EC 1.6.5.3), no gene assigned.
- NADH [mitochondrion] + 5 H+ [mitochondrion] + UBIQUINONE [mitochondrion innermembrane interacting with cristal space] → NAD [mitochondrion] + 4 H+ [mitochondrial intermembrane space] + UBIQUINOL [mitochondrion innermembrane interacting with cristal space]. NADH-DEHYDROG-A-RXN:NADH dehydrogenase (ubiquinone) (EC 1.6.5.3), no gene assigned.
- ATP + NADH → ADP + NADPH + H+ in the cytoplasm. NADH-KINASE-RXN:NIL (EC 2.7.1.86), no gene assigned.
- NADP + H2O → NAD + Pi in the cytoplasm. RXN-7703:NIL (EC 3.1.3.-), no gene assigned.